Lahtvee2016 - Automatically generated model for S. cerevisiae - etoh20_3 (BioModels MODEL1511100002): Xchange reactions
Organism: Saccharomyces cerevisiae
260 reactions.

reaction | equation | compartment | EC | gene rule | PMID
Growth | biomass [cytosol] → biomass [extracellular] | several | - | - | -
Boundary reactions, boundary, leaves the system: 2-methylbutyl acetate; 2-methylbutyraldehyde; 4,4-dimethylzymosterol; acetaldehyde; acetate; adenosine; adenine; 2-oxoglutarate; 5-aminolevulinate; L-alanine; 8-amino-7-oxononanoate; D-arabinose; L-arginine; L-asparagine; L-aspartate; allantoin; allantoate; biomass; biotin; decanoic acid; lauric acid; myristic acid; tetradecanoyl-9-ene acid; palmitic acid; hexadecanoyl-9-ene acid; stearic acid; octadecanoyl-9-ene acid; C24 acid; C26 acid; carnitinium; choline; citrate; CO2; L-cysteine; cytidine; cytosine; 7,8-diaminononanoate; deoxyadenosine; deoxycytidine; deoxyguanosine; deoxyinosine; dipeptide; dTTP; thymidine; deoxyuridine; episterol; ergosta-5,7,22,24(28)-tetraen-3beta-ol; ergosterol; ethanolamine; ethanol; fecosterol; formate; D-fructose; beta-D-fucose; fumarate; D-glucosamine 6-phosphate; gamma-aminobutyrate; D-galactose; glycolaldehyde; glucosamine; alpha-D-glucose; L-glutamine; L-glucitol; L-glutamate; glycerol; glycine; guanine; glycerophosphatidylcholine; glycerophosphatidyl-D-myo-inositol; guanosine; H(+); L-histidine; hypoxanthine; L-isoleucine; inosine; potassium; (R)-lactate; lanosterol; L-leucine; L-lysine; malate; alpha-D-mannose; melibiose; L-methionine; myo-inositol; maltose; S-methyl-L-methionine; D-mannitol; N-acetyl-D-glucosamine; sodium; NH3; nicotinamide mononucleotide; O2; oxidized glutathione; oligopeptide; L-ornithine; adenosine 3',5'-bisphosphate; peptide; L-phenylalanine; phosphate; (R)-pantothenate; L-proline; putrescine; pyruvate; riboflavin; D-ribose; D-rhamnose; S-adenosyl-L-methionine; L-serine; sulfate; spermidine; spermine; succinate; sucrose; thiamin; L-threonine; thymine; alpha,alpha-trehalose; L-tryptophan; L-tyrosine; uracil; urea; uridine; L-valine; pyridoxine; xanthine; xanthosine; D-xylose; zymosterol; D-serine.
Boundary reactions, extracellular, leaves the system: 2-methylbutyl acetate; 4,4-dimethylzymosterol; acetaldehyde; acetate; adenosine; adenine; 2-oxoglutarate; 5-aminolevulinate; L-alanine; 8-amino-7-oxononanoate; D-arabinose; L-arginine; L-asparagine; L-aspartate; allantoin; allantoate; biomass; biotin; decanoic acid; lauric acid; myristic acid; tetradecanoyl-9-ene acid; palmitic acid; hexadecanoyl-9-ene acid; stearic acid; octadecanoyl-9-ene acid; C24 acid; C26 acid; carnitinium; choline; citrate; CO2; L-cysteine; cytidine; cytosine; 7,8-diaminononanoate; deoxyadenosine; deoxycytidine; deoxyguanosine; deoxyinosine; dipeptide; dTTP; thymidine; deoxyuridine; episterol; ergosta-5,7,22,24(28)-tetraen-3beta-ol; ergosterol; ethanol; fecosterol; formate; D-fructose; beta-D-fucose; fumarate; D-glucosamine 6-phosphate; gamma-aminobutyrate; D-galactose; glycolaldehyde; glucosamine; alpha-D-glucose; L-glutamine; L-glucitol; L-glutamate; glycerol; glycine; guanine; glycerophosphatidylcholine; glycerophosphatidyl-D-myo-inositol; guanosine; H(+); L-histidine; hypoxanthine; L-isoleucine; inosine; potassium; (R)-lactate; lanosterol; L-leucine; L-lysine; malate; alpha-D-mannose; melibiose; L-methionine; myo-inositol; maltose; S-methyl-L-methionine; D-mannitol; N-acetyl-D-glucosamine; sodium; NH3; nicotinamide mononucleotide; O2; oxidized glutathione; oligopeptide; L-ornithine; adenosine 3',5'-bisphosphate; peptide; L-phenylalanine; phosphate; (R)-pantothenate; L-proline; putrescine; pyruvate; riboflavin; D-ribose; D-rhamnose; S-adenosyl-L-methionine; L-serine; sulfate; spermidine; spermine; succinate; sucrose; thiamin; L-threonine; thymine; alpha,alpha-trehalose; L-tryptophan; L-tyrosine; uracil; urea; uridine; L-valine; pyridoxine; xanthine; xanthosine; D-xylose; zymosterol; D-serine; H2O.